Path2Models BMID000000142688: Glucosinolate biosynthesis
Organism: Tepidanaerobacter acetatoxydans (strain DSM 21804 / JCM 16047 / Re1)
3 reactions and 1 gene.
The model assigns no subsystems; reactions are grouped by the KEGG pathway of their KEGG reaction, so a group may be only a fragment of its pathway. Arrows are two-way because the pipeline did not curate directions.

1. L-Valine:2-oxoglutarate aminotransferase (MNXR32586_i), EC 2.6.1.42, 2.6.1.6
   3-methyl-2-oxobutanoate + L-glutamate <=> L-valine zwitterion + 2-oxoglutarate  (intracellular)
   Genes: TEPIRE1_22300

2. L-Isoleucine:2-oxoglutarate aminotransferase (MNXR31743_i), EC 2.6.1.42, 2.6.1.67
   2-oxoglutarate + L-isoleucine zwitterion <=> (S)-3-methyl-2-oxovalerate + L-glutamate  (intracellular)
   Genes: TEPIRE1_22300

3. L-Leucine:2-oxoglutarate aminotransferase (MNXR31792_i), EC 2.6.1.42, 2.6.1.6, 2.6.1.67
   4-methyl-2-oxopentanoate + L-glutamate <=> L-leucine zwitterion + 2-oxoglutarate  (intracellular)
   Genes: TEPIRE1_22300